One subsystem of 127 (SBRG/bigg_models), a genome-scale metabolic model of an organism or community that the file does not name: 52 reactions and 17 genes.

1. Acyl-CoA dehydrogenase (butanoyl-CoA), EC 1.3.3.6, 1.3.8.1, 1.3.8.7
   FAD + Butanoyl-CoA ⇌ Crotonoyl-CoA + FADH2  (cytosol)
   Genes: ECD_00216

2. 3-hydroxyacyl-CoA dehydratase (3-hydroxybutanoyl-CoA), EC 4.2.1.150, 4.2.1.17, 4.2.1.55
   (S)-3-Hydroxybutanoyl-CoA ⇌ Crotonoyl-CoA + H2O  (cytosol)
   Genes: ECD_03737 or ECD_02265

3. Acyl-CoA dehydrogenase (hexanoyl-CoA), EC 1.3.99.3
   Hexanoyl-CoA (n-C6:0CoA) + FAD ⇌ FADH2 + trans-Hex-2-enoyl-CoA  (cytosol)
   Genes: ECD_00216

4. 3-hydroxyacyl-CoA dehydratase (3-hydroxyhexanoyl-CoA), EC 4.2.1.17, 4.2.1.74
   (S)-3-Hydroxyhexanoyl-CoA ⇌ trans-Hex-2-enoyl-CoA + H2O  (cytosol)
   Genes: ECD_03737 or ECD_02265

5. Acyl-CoA dehydrogenase (octanoyl-CoA), EC 1.3.3.6, 1.3.8.7, 1.3.8.8
   Octanoyl-CoA (n-C8:0CoA) + FAD ⇌ FADH2 + trans-Oct-2-enoyl-CoA  (cytosol)
   Genes: ECD_00216

6. 3-hydroxyacyl-CoA dehydratase (3-hydroxyoctanoyl-CoA), EC 4.2.1.17, 4.2.1.74
   (S)-3-Hydroxyoctanoyl-CoA ⇌ trans-Oct-2-enoyl-CoA + H2O  (cytosol)
   Genes: ECD_03737 or ECD_02265

7. Acyl-CoA dehydrogenase (decanoyl-CoA), EC 1.3.99.3
   Decanoyl-CoA (n-C10:0CoA) + FAD ⇌ FADH2 + trans-Dec-2-enoyl-CoA  (cytosol)
   Genes: ECD_00216

8. 3-hydroxyacyl-CoA dehydratase (3-hydroxydecanoyl-CoA), EC 4.2.1.17, 4.2.1.74
   (S)-3-Hydroxydecanoyl-CoA ⇌ H2O + trans-Dec-2-enoyl-CoA  (cytosol)
   Genes: ECD_03737 or ECD_02265

9. Acyl-CoA dehydrogenase (dodecanoyl-CoA), EC 1.3.3.6, 1.3.8.7, 1.3.8.8
   Dodecanoyl-CoA (n-C12:0CoA) + FAD ⇌ FADH2 + trans-Dodec-2-enoyl-CoA  (cytosol)
   Genes: ECD_00216

10. 3-hydroxyacyl-CoA dehydratase (3-hydroxydodecanoyl-CoA), EC 4.2.1.17, 4.2.1.74
   (S)-3-Hydroxydodecanoyl-CoA ⇌ trans-Dodec-2-enoyl-CoA + H2O  (cytosol)
   Genes: ECD_03737 or ECD_02265

11. Acyl-CoA dehydrogenase (tetradecanoyl-CoA), EC 1.3.3.6, 1.3.8.7, 1.3.8.8
   FAD + Tetradecanoyl-CoA (n-C14:0CoA) ⇌ FADH2 + trans-Tetradec-2-enoyl-CoA  (cytosol)
   Genes: ECD_00216

12. 3-cis-2-trans-enoyl-CoA isomerase, EC 5.3.3.8
   Tetradecenoyl-CoA (n-C14:1CoA) ⇌ trans-Tetradec-2-enoyl-CoA  (cytosol)
   Genes: ECD_03737

13. 3-hydroxyacyl-CoA dehydratase (3-hydroxytetradecanoyl-CoA), EC 4.2.1.17, 4.2.1.74
   (S)-3-Hydroxytetradecanoyl-CoA ⇌ H2O + trans-Tetradec-2-enoyl-CoA  (cytosol)
   Genes: ECD_03737 or ECD_02265

14. Acyl-CoA dehydrogenase (octadecanoyl-CoA)
   Stearoyl-CoA (n-C18:0CoA) + FAD ⇌ FADH2 + trans-Octadec-2-enoyl-CoA  (cytosol)
   Genes: ECD_00216

15. 3-cis-2-trans-enoyl-CoA isomerase, EC 5.3.3.8
   Octadecenoyl-CoA (n-C18:1CoA) ⇌ trans-Octadec-2-enoyl-CoA  (cytosol)
   Genes: ECD_03737

16. 3-hydroxyacyl-CoA dehydratase (3-hydroxyoctadecanoyl-CoA), EC 4.2.1.134, 4.2.1.17
   (S)-3-Hydroxyoctadecanoyl-CoA ⇌ H2O + trans-Octadec-2-enoyl-CoA  (cytosol)
   Genes: ECD_03737 or ECD_02265

17. 3-cis-2-trans-enoyl-CoA isomerase, EC 5.3.3.8
   Hexadecenoyl-CoA (n-C16:1CoA) ⇌ trans-Hexadec-2-enoyl-CoA  (cytosol)
   Genes: ECD_03737

18. Acyl-CoA dehydrogenase (hexadecanoyl-CoA), EC 1.3.3.6, 1.3.8.7, 1.3.8.8
   Palmitoyl-CoA (n-C16:0CoA) + FAD ⇌ FADH2 + trans-Hexadec-2-enoyl-CoA  (cytosol)
   Genes: ECD_00216

19. 3-hydroxyacyl-CoA dehydratase (3-hydroxyhexadecanoyl-CoA), EC 4.2.1.17, 4.2.1.74
   (S)-3-Hydroxyhexadecanoyl-CoA ⇌ H2O + trans-Hexadec-2-enoyl-CoA  (cytosol)
   Genes: ECD_03737 or ECD_02265

20. ODECOAI
   Octadecenoyl-CoA (n-C18:1CoA) → trans-Octadec-2-enoyl-CoA  (cytosol)
   Genes: ECBD_4179

21. HDCOAI
   Hexadecenoyl-CoA (n-C16:1CoA) → trans-Hexadec-2-enoyl-CoA  (cytosol)
   Genes: ECBD_4179

22. TDECOAI
   Tetradecenoyl-CoA (n-C14:1CoA) → trans-Tetradec-2-enoyl-CoA  (cytosol)
   Genes: ECBD_4179

23. Acetyl-CoA C-acetyltransferase, EC 2.3.1.9
   2 Acetyl-CoA ⇌ CoA + Acetoacetyl-CoA  (cytosol)
   Genes: ECD_02151 or ECD_02266 or ECD_03736

24. 3-hydroxyacyl-CoA dehydrogenase (acetoacetyl-CoA), EC 1.1.1.35
   H+ + Acetoacetyl-CoA + NADH ⇌ (S)-3-Hydroxybutanoyl-CoA + NAD+  (cytosol)
   Genes: ECD_03737 or ECD_02265

25. 3-hydroxyacyl-CoA dehydrogenase (acetoacetyl-CoA), EC 1.1.1.35
   (S)-3-Hydroxybutanoyl-CoA + NAD+ → H+ + Acetoacetyl-CoA + NADH  (cytosol)
   Genes: ECBD_4179 or ECBD_1319

26. Acetyl-CoA C-acyltransferase (butanoyl-CoA) (r), EC 2.3.1.16, 2.3.1.9
   Acetyl-CoA + Butanoyl-CoA ⇌ CoA + 3-Oxohexanoyl-CoA  (cytosol)
   Genes: ECD_02266 or ECD_03736

27. 3-hydroxyacyl-CoA dehydrogenase (3-oxohexanoyl-CoA), EC 1.1.1.211, 1.1.1.35
   NADH + 3-Oxohexanoyl-CoA + H+ ⇌ NAD+ + (S)-3-Hydroxyhexanoyl-CoA  (cytosol)
   Genes: ECD_03737 or ECD_02265

28. 3-hydroxyacyl-CoA dehydrogenase (3-oxohexanoyl-CoA), EC 1.1.1.211, 1.1.1.35
   NAD+ + (S)-3-Hydroxyhexanoyl-CoA → H+ + 3-Oxohexanoyl-CoA + NADH  (cytosol)
   Genes: ECBD_4179 or ECBD_1319

29. Acetyl-CoA C-acyltransferase (hexanoyl-CoA) (r), EC 2.3.1.9
   Hexanoyl-CoA (n-C6:0CoA) + Acetyl-CoA ⇌ 3-Oxooctanoyl-CoA + CoA  (cytosol)
   Genes: ECD_02266 or ECD_03736

30. 3-hydroxyacyl-CoA dehydrogenase (3-oxooctanoyl-CoA), EC 1.1.1.211, 1.1.1.35
   H+ + 3-Oxooctanoyl-CoA + NADH ⇌ (S)-3-Hydroxyoctanoyl-CoA + NAD+  (cytosol)
   Genes: ECD_03737 or ECD_02265

31. 3-hydroxyacyl-CoA dehydrogenase (3-oxooctanoyl-CoA), EC 1.1.1.211, 1.1.1.35
   NAD+ + (S)-3-Hydroxyoctanoyl-CoA → H+ + 3-Oxooctanoyl-CoA + NADH  (cytosol)
   Genes: ECBD_1319 or ECBD_4179

32. Acetyl-CoA C-acyltransferase (octanoyl-CoA) (r), EC 2.3.1.16, 2.3.1.9
   Acetyl-CoA + Octanoyl-CoA (n-C8:0CoA) ⇌ CoA + 3-Oxodecanoyl-CoA  (cytosol)
   Genes: ECD_02266 or ECD_03736

33. 3-hydroxyacyl-CoA dehydrogenase (3-oxodecanoyl-CoA), EC 1.1.1.211, 1.1.1.35
   3-Oxodecanoyl-CoA + H+ + NADH ⇌ NAD+ + (S)-3-Hydroxydecanoyl-CoA  (cytosol)
   Genes: ECD_03737 or ECD_02265

34. 3-hydroxyacyl-CoA dehydrogenase (3-oxodecanoyl-CoA), EC 1.1.1.211, 1.1.1.35
   NAD+ + (S)-3-Hydroxydecanoyl-CoA → 3-Oxodecanoyl-CoA + NADH + H+  (cytosol)
   Genes: ECBD_4179 or ECBD_1319

35. Acetyl-CoA C-acyltransferase (decanoyl-CoA) (r), EC 2.3.1.9
   Acetyl-CoA + Decanoyl-CoA (n-C10:0CoA) ⇌ 3-Oxododecanoyl-CoA + CoA  (cytosol)
   Genes: ECD_02266 or ECD_03736

36. 3-hydroxyacyl-CoA dehydrogenase (3-oxododecanoyl-CoA), EC 1.1.1.211, 1.1.1.35
   H+ + NADH + 3-Oxododecanoyl-CoA ⇌ (S)-3-Hydroxydodecanoyl-CoA + NAD+  (cytosol)
   Genes: ECD_03737 or ECD_02265

37. 3-hydroxyacyl-CoA dehydrogenase (3-oxododecanoyl-CoA), EC 1.1.1.211, 1.1.1.35
   (S)-3-Hydroxydodecanoyl-CoA + NAD+ → H+ + NADH + 3-Oxododecanoyl-CoA  (cytosol)
   Genes: ECBD_4179 or ECBD_1319

38. Acetyl-CoA C-acyltransferase (dodecanoyl-CoA) (r), EC 2.3.1.16, 2.3.1.9
   Dodecanoyl-CoA (n-C12:0CoA) + Acetyl-CoA ⇌ 3-Oxotetradecanoyl-CoA + CoA  (cytosol)
   Genes: ECD_02266 or ECD_03736

39. 3-hydroxyacyl-CoA dehydrogenase (3-oxotetradecanoyl-CoA), EC 1.1.1.211, 1.1.1.35
   H+ + NADH + 3-Oxotetradecanoyl-CoA ⇌ (S)-3-Hydroxytetradecanoyl-CoA + NAD+  (cytosol)
   Genes: ECD_03737 or ECD_02265

40. 3-hydroxyacyl-CoA dehydrogenase (3-oxotetradecanoyl-CoA), EC 1.1.1.211, 1.1.1.35
   (S)-3-Hydroxytetradecanoyl-CoA + NAD+ → H+ + NADH + 3-Oxotetradecanoyl-CoA  (cytosol)
   Genes: ECBD_4179 or ECBD_1319

41. Acetyl-CoA C-acyltransferase (tetradecanoyl-CoA) (r), EC 2.3.1.155, 2.3.1.16, 2.3.1.9
   Acetyl-CoA + Tetradecanoyl-CoA (n-C14:0CoA) ⇌ 3-Oxohexadecanoyl-CoA + CoA  (cytosol)
   Genes: ECD_02266 or ECD_03736

42. 3-hydroxyacyl-CoA dehydrogenase (3-oxohexadecanoyl-CoA), EC 1.1.1.211, 1.1.1.35
   3-Oxohexadecanoyl-CoA + H+ + NADH ⇌ (S)-3-Hydroxyhexadecanoyl-CoA + NAD+  (cytosol)
   Genes: ECD_03737 or ECD_02265

43. 3-hydroxyacyl-CoA dehydrogenase (3-oxohexadecanoyl-CoA), EC 1.1.1.211, 1.1.1.35
   (S)-3-Hydroxyhexadecanoyl-CoA + NAD+ → 3-Oxohexadecanoyl-CoA + H+ + NADH  (cytosol)
   Genes: ECBD_4179 or ECBD_1319

44. Acetyl-CoA acyltransferase (hexadecanoyl-CoA), (r)
   3-Oxooctadecanoyl-CoA + CoA ⇌ Palmitoyl-CoA (n-C16:0CoA) + Acetyl-CoA  (cytosol)
   Genes: ECD_02266 or ECD_03736

45. Acetyl-CoA carboxylase, EC 6.4.1.2
   ATP + Acetyl-CoA + Bicarbonate → Malonyl-CoA + Phosphate + ADP + H+  (cytosol)
   Genes: ECD_00183 and ECD_02241 and ECD_03113 and ECD_03114

46. Malonyl-CoA-ACP transacylase, EC 2.3.1.-, 2.3.1.0, 2.3.1.39
   Malonyl-CoA + acyl carrier protein ⇌ Malonyl-[acyl-carrier protein] + CoA  (cytosol)
   Genes: ECD_01090 and ECD_01088

47. Beta-ketoacyl-ACP synthase, EC 2.3.1.-, 2.3.1.179, 2.3.1.180
   Malonyl-[acyl-carrier protein] + Acetyl-ACP + H+ → acyl carrier protein + CO2 + Acetoacetyl-ACP  (cytosol)
   Genes: ECD_02248 or ECD_01091

48. Acetyl-CoA ACP transacylase, EC 2.3.1.-, 2.3.1.179, 2.3.1.180
   Acetyl-CoA + acyl carrier protein ⇌ CoA + Acetyl-ACP  (cytosol)
   Genes: ECD_01090 and ECD_01087

49. Beta-ketoacyl-ACP synthase (2), EC 2.3.1.180
   Malonyl-[acyl-carrier protein] + H+ + Acetyl-CoA → CO2 + Acetoacetyl-ACP + CoA  (cytosol)
   Genes: ECD_01087

50. Malonyl-ACP decarboxylase, EC 2.3.1, 4.1.1.87
   H+ + Malonyl-[acyl-carrier protein] → CO2 + Acetyl-ACP  (cytosol)
   Genes: ECD_02248

51. 3-hydroxyacyl-CoA dehydrogenase (3-oxooctadecanoyl-CoA), peroxisomal, EC 1.1.1.35
   H+ + 3-Oxooctadecanoyl-CoA + NADH ⇌ (S)-3-Hydroxyoctadecanoyl-CoA + NAD+  (cytosol)
   Genes: ECD_03737 or ECD_02265

52. 3-hydroxyacyl-CoA dehydrogenase (3-oxooctadecanoyl-CoA), EC 1.1.1.35
   (S)-3-Hydroxyoctadecanoyl-CoA + NAD+ → H+ + 3-Oxooctadecanoyl-CoA + NADH  (cytosol)
   Genes: ECBD_4179 or ECBD_1319

Genes: ECD_02151, ECD_02266, ECD_03736, ECD_00183, ECD_02241, ECD_03113, ECD_03114, ECD_00216, ECD_01090, ECD_01087, ECD_03737, ECD_02265, ECD_02248, ECD_01091, ECD_01088, ECBD_1319, ECBD_4179

Subsystem: Membrane Lipid Metabolism